One subsystem of AGORA2 Escherichia fergusonii B253, a genome-scale metabolic model of Escherichia fergusonii B253, version 2.01: 11 reactions and 13 genes.

1. 5aizc decarboxylase, EC 4.1.1.21
   5-amino-1-(5-phospho-D-ribosyl)imidazole-4-carboxylate + H+ → 5-amino-1-(5-phospho-D-ribosyl)imidazole + CO2  (cytosol)
   Genes: (ERIG_RS09005 and ERIG_RS09000) or ERIG_RS09000 or ERIG_RS09005
   MetaNetX MNXR81638

2. Adenosine Deaminase, EC 3.5.4.4
   Adenosine + H2O + H+ → Inosine + Ammonium  (cytosol)
   Genes: ERIG_RS13155
   Rhea 24411; KEGG R01560; MetaNetX MNXR95432

3. Purine-Nucleoside Phosphorylase (Inosine), EC 2.4.2.1, 2.4.2.15
   Inosine + phosphate ⇌ Hypoxanthine + alpha-D-Ribose 1-phosphate  (cytosol)
   Genes: ERIG_RS07485 or ERIG_RS09610
   Rhea 27649; KEGG R01863; MetaNetX MNXR103347

4. Purine-Nucleoside Phosphorylase (Deoxyinosine), EC 2.4.2.1, 2.4.2.4
   Deoxyinosine + phosphate ⇌ 2-Deoxy-D-ribose 1-phosphate + Hypoxanthine  (cytosol)
   Genes: ERIG_RS07485 or ERIG_RS09610
   Rhea 27753; KEGG R02748; MetaNetX MNXR103348

5. Purine-Nucleoside Phosphorylase (Deoxyadenosine), EC 2.4.2.1
   2-deoxyadenosine + phosphate ⇌ 2-Deoxy-D-ribose 1-phosphate + Adenine  (cytosol)
   Genes: ERIG_RS07485 or ERIG_RS09610
   Rhea 27745; KEGG R02557; MetaNetX MNXR103344

6. Purine-Nucleoside Phosphorylase (Deoxyguanosine), EC 2.4.2.1, 2.4.2.4
   Deoxyguanosine + phosphate ⇌ 2-Deoxy-D-ribose 1-phosphate + Guanine  (cytosol)
   Genes: ERIG_RS07485 or ERIG_RS09610
   Rhea 27741; KEGG R01969; MetaNetX MNXR103346

7. Purine-Nucleoside Phosphorylase (Guanosine), EC 2.4.2.1, 2.4.2.15
   Guanosine + phosphate ⇌ Guanine + alpha-D-Ribose 1-phosphate  (cytosol)
   Genes: ERIG_RS07485 or ERIG_RS09610
   Rhea 13236; KEGG R02147; MetaNetX MNXR103345

8. adenosine hydrolase, EC 3.2.2.8
   Adenosine + H2O → Adenine + D-ribose  (cytosol)
   Genes: ERIG_RS17310 or ERIG_RS07690
   MetaNetX MNXR68287

9. 5-Nucleotidase (IMP), EC 3.1.3.5, 3.1.3.99
   H2O + IMP → Inosine + phosphate  (cytosol)
   Genes: ERIG_RS08875 or ERIG_RS20475 or ERIG_RS03675
   Rhea 27721; KEGG R01126; MetaNetX MNXR102030

10. Xanthine phosphoribosyltransferase, reversible, EC 2.4.2.22, 2.4.2.8
   Diphosphate + Xanthosine 5-phosphate ⇌ 5-Phospho-alpha-D-ribose 1-diphosphate + Xanthine  (cytosol)
   Genes: ERIG_RS08280 or ERIG_RS19715
   MetaNetX MNXR70076

11. Xanthine:NAD+ Oxidoreductase, EC 1.17.1.4
   H2O + NAD+ + Xanthine → H+ + NADH + Urate  (cytosol)
   Genes: ERIG_RS19995
   MetaNetX MNXR5348

Genes: ERIG_RS09005, ERIG_RS09000, ERIG_RS13155, ERIG_RS17310, ERIG_RS07690, ERIG_RS08875, ERIG_RS20475, ERIG_RS03675, ERIG_RS07485, ERIG_RS09610, ERIG_RS08280, ERIG_RS19715, ERIG_RS19995

Subsystem: Purine catabolism